v1 (niazchebuet/mazie_CH): Valine, leucine and isoleucine degradation
Organism: Zea mays
68 reactions and 45 genes.
The model file names no subsystems; reactions are grouped by the subsystem or pathway that their identifiers have in BiGG, VMH, KEGG or MetaCyc, so a group may be only a fragment of its pathway.

- (R)-Methylmalonyl-CoA <=> Suc-CoA in the  Bundle sheath mitochondria. (R)-Methylmalonyl-CoA CoA-carbonylmutase, no gene assigned.
- (R)-Methylmalonyl-CoA <=> Suc-CoA in the  Mesophyll mitochondria. (R)-Methylmalonyl-CoA CoA-carbonylmutase, no gene assigned.
- CoA + 2-Methyl-Aceto-Acetyl-CoA => Acetyl-CoA + Propanoyl-CoA in the  Bundle sheath cytosol. acetyl-CoA propanoyl-CoA 2-C-acetyltransferase|2-methylacetoacetyl-CoA thiolase, encoded by GRMZM2G062029 or LOC103640265 or LOC100274017 or LOC103640265 or LOC100282283 or LOC103640265 or LOC101202696 or LOC100274017 or LOC100282283 or LOC100274017 or LOC101202696 or LOC100282283 or LOC101202696.
- CoA + 2-Methyl-Aceto-Acetyl-CoA => Acetyl-CoA + Propanoyl-CoA in the  Mesophyll cytosol. acetyl-CoA propanoyl-CoA 2-C-acetyltransferase|2-methylacetoacetyl-CoA thiolase, encoded by GRMZM2G062029 or LOC103640265 or LOC100274017 or LOC103640265 or LOC100282283 or LOC103640265 or LOC101202696 or LOC100274017 or LOC100282283 or LOC100274017 or LOC101202696 or LOC100282283 or LOC101202696.
- 2-Ketoglutarate + L-Leucine <=> 2K-4Ch3-Pentanoate + Glt in the  Bundle sheath plastid. L-Leucine 2-oxoglutarate aminotransferase, encoded by LOC100192912 or LOC100192912 or LOC100192912 or LOC103634861 or LOC100192912 or LOC100272716 or LOC100192912 or LOC100193435 or LOC100192912 or LOC103626932 or LOC100192912 or LOC103649700 or LOC100192912 or LOC100216960 or LOC100192912 or LOC100283367 or LOC100192912 or LOC100281255 or LOC100192912 or LOC100283847 or LOC100192912 or LOC100191754 or LOC100192912 or LOC103634861 or LOC100192912 or LOC100272716 or LOC100192912 or LOC100193435 or LOC100192912 or LOC103626932 or LOC100192912 or LOC103649700 or LOC100192912 or LOC100216960 or LOC100192912 or LOC100283367 or LOC100192912 or LOC100281255 or LOC100192912 or LOC100283847 or LOC100192912 or LOC100191754 or LOC103634861 or LOC100272716 or LOC103634861 or LOC100193435 or LOC103634861 or LOC103626932 or LOC103634861 or LOC103649700 or LOC103634861 or LOC100216960 or LOC103634861 or LOC100283367 or LOC103634861 or LOC100281255 or LOC103634861 or LOC100283847 or LOC103634861 or LOC100191754 or LOC100272716 or LOC100193435 or LOC100272716 or LOC103626932 or LOC100272716 or LOC103649700 or LOC100272716 or LOC100216960 or LOC100272716 or LOC100283367 or LOC100272716 or LOC100281255 or LOC100272716 or LOC100283847 or LOC100272716 or LOC100191754 or LOC100193435 or LOC103626932 or LOC100193435 or LOC103649700 or LOC100193435 or LOC100216960 or LOC100193435 or LOC100283367 or LOC100193435 or LOC100281255 or LOC100193435 or LOC100283847 or LOC100193435 or LOC100191754 or LOC103626932 or LOC103649700 or LOC103626932 or LOC100216960 or LOC103626932 or LOC100283367 or LOC103626932 or LOC100281255 or LOC103626932 or LOC100283847 or LOC103626932 or LOC100191754 or LOC103649700 or LOC100216960 or LOC103649700 or LOC100283367 or LOC103649700 or LOC100281255 or LOC103649700 or LOC100283847 or LOC103649700 or LOC100191754 or LOC100216960 or LOC100283367 or LOC100216960 or LOC100281255 or LOC100216960 or LOC100283847 or LOC100216960 or LOC100191754 or LOC100283367 or LOC100281255 or LOC100283367 or LOC100283847 or LOC100283367 or LOC100191754 or LOC100281255 or LOC100283847 or LOC100281255 or LOC100191754 or LOC100283847 or LOC100191754.
- 2-Ketoglutarate + L-Valine <=> 2-Keto-Isovalerate + Glt in the  Bundle sheath plastid. L-Valine 2-oxoglutarate aminotransferase, encoded by LOC100192912 or LOC100192912 or LOC100192912 or LOC103634861 or LOC100192912 or LOC100272716 or LOC100192912 or LOC100193435 or LOC100192912 or LOC103626932 or LOC100192912 or LOC103649700 or LOC100192912 or LOC100216960 or LOC100192912 or LOC100283367 or LOC100192912 or LOC100281255 or LOC100192912 or LOC100283847 or LOC100192912 or LOC100191754 or LOC100192912 or LOC103634861 or LOC100192912 or LOC100272716 or LOC100192912 or LOC100193435 or LOC100192912 or LOC103626932 or LOC100192912 or LOC103649700 or LOC100192912 or LOC100216960 or LOC100192912 or LOC100283367 or LOC100192912 or LOC100281255 or LOC100192912 or LOC100283847 or LOC100192912 or LOC100191754 or LOC103634861 or LOC100272716 or LOC103634861 or LOC100193435 or LOC103634861 or LOC103626932 or LOC103634861 or LOC103649700 or LOC103634861 or LOC100216960 or LOC103634861 or LOC100283367 or LOC103634861 or LOC100281255 or LOC103634861 or LOC100283847 or LOC103634861 or LOC100191754 or LOC100272716 or LOC100193435 or LOC100272716 or LOC103626932 or LOC100272716 or LOC103649700 or LOC100272716 or LOC100216960 or LOC100272716 or LOC100283367 or LOC100272716 or LOC100281255 or LOC100272716 or LOC100283847 or LOC100272716 or LOC100191754 or LOC100193435 or LOC103626932 or LOC100193435 or LOC103649700 or LOC100193435 or LOC100216960 or LOC100193435 or LOC100283367 or LOC100193435 or LOC100281255 or LOC100193435 or LOC100283847 or LOC100193435 or LOC100191754 or LOC103626932 or LOC103649700 or LOC103626932 or LOC100216960 or LOC103626932 or LOC100283367 or LOC103626932 or LOC100281255 or LOC103626932 or LOC100283847 or LOC103626932 or LOC100191754 or LOC103649700 or LOC100216960 or LOC103649700 or LOC100283367 or LOC103649700 or LOC100281255 or LOC103649700 or LOC100283847 or LOC103649700 or LOC100191754 or LOC100216960 or LOC100283367 or LOC100216960 or LOC100281255 or LOC100216960 or LOC100283847 or LOC100216960 or LOC100191754 or LOC100283367 or LOC100281255 or LOC100283367 or LOC100283847 or LOC100283367 or LOC100191754 or LOC100281255 or LOC100283847 or LOC100281255 or LOC100191754 or LOC100283847 or LOC100191754.
- 2-Ketoglutarate + Ile <=> Glt + (S)-3-Methyl-2-Oxopentanoic Acid in the  Bundle sheath plastid. L-Isoleucine 2-oxoglutarate aminotransferase, encoded by LOC100281255 or LOC103626932 or LOC100191754 or LOC100192912 or LOC100192912 or LOC103634861 or LOC100272716 or LOC100193435 or LOC103649700 or LOC100216960 or LOC100283367 or LOC100283847.
- 2-Ketoglutarate + L-Leucine <=> 2K-4Ch3-Pentanoate + Glt in the  Mesophyll plastid. L-Leucine 2-oxoglutarate aminotransferase, encoded by LOC100192912 or LOC100192912 or LOC100192912 or LOC103634861 or LOC100192912 or LOC100272716 or LOC100192912 or LOC100193435 or LOC100192912 or LOC103626932 or LOC100192912 or LOC103649700 or LOC100192912 or LOC100216960 or LOC100192912 or LOC100283367 or LOC100192912 or LOC100281255 or LOC100192912 or LOC100283847 or LOC100192912 or LOC100191754 or LOC100192912 or LOC103634861 or LOC100192912 or LOC100272716 or LOC100192912 or LOC100193435 or LOC100192912 or LOC103626932 or LOC100192912 or LOC103649700 or LOC100192912 or LOC100216960 or LOC100192912 or LOC100283367 or LOC100192912 or LOC100281255 or LOC100192912 or LOC100283847 or LOC100192912 or LOC100191754 or LOC103634861 or LOC100272716 or LOC103634861 or LOC100193435 or LOC103634861 or LOC103626932 or LOC103634861 or LOC103649700 or LOC103634861 or LOC100216960 or LOC103634861 or LOC100283367 or LOC103634861 or LOC100281255 or LOC103634861 or LOC100283847 or LOC103634861 or LOC100191754 or LOC100272716 or LOC100193435 or LOC100272716 or LOC103626932 or LOC100272716 or LOC103649700 or LOC100272716 or LOC100216960 or LOC100272716 or LOC100283367 or LOC100272716 or LOC100281255 or LOC100272716 or LOC100283847 or LOC100272716 or LOC100191754 or LOC100193435 or LOC103626932 or LOC100193435 or LOC103649700 or LOC100193435 or LOC100216960 or LOC100193435 or LOC100283367 or LOC100193435 or LOC100281255 or LOC100193435 or LOC100283847 or LOC100193435 or LOC100191754 or LOC103626932 or LOC103649700 or LOC103626932 or LOC100216960 or LOC103626932 or LOC100283367 or LOC103626932 or LOC100281255 or LOC103626932 or LOC100283847 or LOC103626932 or LOC100191754 or LOC103649700 or LOC100216960 or LOC103649700 or LOC100283367 or LOC103649700 or LOC100281255 or LOC103649700 or LOC100283847 or LOC103649700 or LOC100191754 or LOC100216960 or LOC100283367 or LOC100216960 or LOC100281255 or LOC100216960 or LOC100283847 or LOC100216960 or LOC100191754 or LOC100283367 or LOC100281255 or LOC100283367 or LOC100283847 or LOC100283367 or LOC100191754 or LOC100281255 or LOC100283847 or LOC100281255 or LOC100191754 or LOC100283847 or LOC100191754.
- 2-Ketoglutarate + L-Valine <=> 2-Keto-Isovalerate + Glt in the  Mesophyll plastid. L-Valine 2-oxoglutarate aminotransferase, encoded by LOC100192912 or LOC100192912 or LOC100192912 or LOC103634861 or LOC100192912 or LOC100272716 or LOC100192912 or LOC100193435 or LOC100192912 or LOC103626932 or LOC100192912 or LOC103649700 or LOC100192912 or LOC100216960 or LOC100192912 or LOC100283367 or LOC100192912 or LOC100281255 or LOC100192912 or LOC100283847 or LOC100192912 or LOC100191754 or LOC100192912 or LOC103634861 or LOC100192912 or LOC100272716 or LOC100192912 or LOC100193435 or LOC100192912 or LOC103626932 or LOC100192912 or LOC103649700 or LOC100192912 or LOC100216960 or LOC100192912 or LOC100283367 or LOC100192912 or LOC100281255 or LOC100192912 or LOC100283847 or LOC100192912 or LOC100191754 or LOC103634861 or LOC100272716 or LOC103634861 or LOC100193435 or LOC103634861 or LOC103626932 or LOC103634861 or LOC103649700 or LOC103634861 or LOC100216960 or LOC103634861 or LOC100283367 or LOC103634861 or LOC100281255 or LOC103634861 or LOC100283847 or LOC103634861 or LOC100191754 or LOC100272716 or LOC100193435 or LOC100272716 or LOC103626932 or LOC100272716 or LOC103649700 or LOC100272716 or LOC100216960 or LOC100272716 or LOC100283367 or LOC100272716 or LOC100281255 or LOC100272716 or LOC100283847 or LOC100272716 or LOC100191754 or LOC100193435 or LOC103626932 or LOC100193435 or LOC103649700 or LOC100193435 or LOC100216960 or LOC100193435 or LOC100283367 or LOC100193435 or LOC100281255 or LOC100193435 or LOC100283847 or LOC100193435 or LOC100191754 or LOC103626932 or LOC103649700 or LOC103626932 or LOC100216960 or LOC103626932 or LOC100283367 or LOC103626932 or LOC100281255 or LOC103626932 or LOC100283847 or LOC103626932 or LOC100191754 or LOC103649700 or LOC100216960 or LOC103649700 or LOC100283367 or LOC103649700 or LOC100281255 or LOC103649700 or LOC100283847 or LOC103649700 or LOC100191754 or LOC100216960 or LOC100283367 or LOC100216960 or LOC100281255 or LOC100216960 or LOC100283847 or LOC100216960 or LOC100191754 or LOC100283367 or LOC100281255 or LOC100283367 or LOC100283847 or LOC100283367 or LOC100191754 or LOC100281255 or LOC100283847 or LOC100281255 or LOC100191754 or LOC100283847 or LOC100191754.
- 2-Ketoglutarate + Ile <=> Glt + (S)-3-Methyl-2-Oxopentanoic Acid in the  Mesophyll plastid. L-Isoleucine 2-oxoglutarate aminotransferase, encoded by LOC100281255 or LOC103626932 or LOC100191754 or LOC100192912 or LOC100192912 or LOC103634861 or LOC100272716 or LOC100193435 or LOC103649700 or LOC100216960 or LOC100283367 or LOC100283847.
- (R)-Methylmalonyl-CoA <=> (S)-Methylmalonyl-CoA in the  Bundle sheath mitochondria. Methylmalonyl-CoA epimerase, no gene assigned.
- (R)-Methylmalonyl-CoA <=> (S)-Methylmalonyl-CoA in the  Mesophyll mitochondria. Methylmalonyl-CoA epimerase, no gene assigned.
- 2 Hydrogen Peroxide + Methylmalonate <=> H2O + Oxygen + (S)-Methylmalonate Semialdehyde in the  Bundle sheath cytosol. (S)-Methylmalonate semialdehyde oxygen oxidoreductase, encoded by LOC100384368.
- FAD + 3-Methylbutanoyl-CoA <=> FADH2 + 3-Methyl-Crotonyl-CoA in the  Bundle sheath mitochondria. 3-methylbutanoyl-CoA electron-transfer flavoprotein 2,3-oxidoreductase, encoded by LOC100502333.
- ATP + HCO3 + 3-Methyl-Crotonyl-CoA => ADP + Orthophosphate + 3-Methylglutaconyl-CoA in the  Bundle sheath mitochondria. 3-Methylcrotonoyl-CoA carbon-dioxide ligase (ADP-forming), encoded by LOC100281617.
- H2O + 3-Methylglutaconyl-CoA => (S)-3-Hydroxy-3-Methylglutaryl-CoA in the  Bundle sheath mitochondria. (S)-3-Hydroxy-3-methylglutaryl-CoA hydro-lyase (trans-3-methylglutaconyl-CoA-forming), encoded by LOC100284299.
- FAD + 3-Methylbutanoyl-CoA <=> FADH2 + 3-Methyl-Crotonyl-CoA in the  Mesophyll mitochondria. 3-methylbutanoyl-CoA electron-transfer flavoprotein 2,3-oxidoreductase, encoded by LOC100502333.
- ATP + HCO3 + 3-Methyl-Crotonyl-CoA => ADP + Orthophosphate + 3-Methylglutaconyl-CoA in the  Mesophyll mitochondria. 3-Methylcrotonoyl-CoA carbon-dioxide ligase (ADP-forming), encoded by LOC100281617.
- H2O + 3-Methylglutaconyl-CoA => (S)-3-Hydroxy-3-Methylglutaryl-CoA in the  Mesophyll mitochondria. (S)-3-Hydroxy-3-methylglutaryl-CoA hydro-lyase (trans-3-methylglutaconyl-CoA-forming), encoded by LOC100284299.
- 3-Hydroxyisovaleryl-CoA <=> H2O + 3-Methyl-Crotonyl-CoA in the  Bundle Sheath Peroxisome. 3-Hydroxyisopentyl-CoA hydro-lyase, encoded by LOC100285945 or LOC100283153 or LOC100285945 or LOC100284299 or LOC100283153 or LOC100284299.
- NAD + (2S,3S)-3-Hydroxy-2-Methylbutanoyl-CoA => H+ + NADH + 2-Methyl-Aceto-Acetyl-CoA in the  Bundle sheath mitochondria. (2S,3S)-3-hydroxy-2-methylbutanoyl-CoA NAD+ oxidoreductase, encoded by LOC100285945.
- CoA + 2-Methyl-Aceto-Acetyl-CoA => Acetyl-CoA + Propanoyl-CoA in the  Bundle sheath mitochondria. acetyl-CoA propanoyl-CoA 2-C-acetyltransferase|2-methylacetoacetyl-CoA thiolase, encoded by GRMZM2G062029 or LOC103640265 or LOC100274017 or LOC103640265 or LOC100282283 or LOC103640265 or LOC101202696 or LOC100274017 or LOC100282283 or LOC100274017 or LOC101202696 or LOC100282283 or LOC101202696.
- NAD + CoA + (S)-Methylmalonate Semialdehyde <=> H+ + NADH + CO2 + Propanoyl-CoA in the  Bundle sheath mitochondria. (S)-Methylmalonate semialdehyde NAD+ oxidoreductase (CoA-propanoylating), encoded by LOC100274311.
- NAD + (2S,3S)-3-Hydroxy-2-Methylbutanoyl-CoA => H+ + NADH + 2-Methyl-Aceto-Acetyl-CoA in the  Bundle Sheath Peroxisome. (2S,3S)-3-hydroxy-2-methylbutanoyl-CoA NAD+ oxidoreductase, encoded by LOC100285945.
- CoA + 2-Methyl-Aceto-Acetyl-CoA => Acetyl-CoA + Propanoyl-CoA in the  Bundle Sheath Peroxisome. acetyl-CoA propanoyl-CoA 2-C-acetyltransferase|2-methylacetoacetyl-CoA thiolase, encoded by GRMZM2G062029 or LOC103640265 or LOC100274017 or LOC103640265 or LOC100282283 or LOC103640265 or LOC101202696 or LOC100274017 or LOC100282283 or LOC100274017 or LOC101202696 or LOC100282283 or LOC101202696.
- NAD + (2S,3S)-3-Hydroxy-2-Methylbutanoyl-CoA => H+ + NADH + 2-Methyl-Aceto-Acetyl-CoA in the  Mesophyll mitochondria. (2S,3S)-3-hydroxy-2-methylbutanoyl-CoA NAD+ oxidoreductase, encoded by LOC100285945.
- CoA + 2-Methyl-Aceto-Acetyl-CoA => Acetyl-CoA + Propanoyl-CoA in the  Mesophyll mitochondria. acetyl-CoA propanoyl-CoA 2-C-acetyltransferase|2-methylacetoacetyl-CoA thiolase, encoded by GRMZM2G062029 or LOC103640265 or LOC100274017 or LOC103640265 or LOC100282283 or LOC103640265 or LOC101202696 or LOC100274017 or LOC100282283 or LOC100274017 or LOC101202696 or LOC100282283 or LOC101202696.
- NAD + CoA + (S)-Methylmalonate Semialdehyde <=> H+ + NADH + CO2 + Propanoyl-CoA in the  Mesophyll mitochondria. (S)-Methylmalonate semialdehyde NAD+ oxidoreductase (CoA-propanoylating), encoded by LOC100274311.
- (2S,3S)-3-Hydroxy-2-Methylbutanoyl-CoA => 2-Methylbut-2-Enoyl-CoA + H2O in the  Bundle sheath mitochondria. (2S,3S)-3-Hydroxy-2-methylbutanoyl-CoA hydro-liase, encoded by LOC100285945 or LOC100283153 or LOC100284299 or LOC100383128 or LOC100192936 or LOC103630229 or LOC103628476 or LOC100281695 or LOC100193367 or LOC103654691 or GRMZM2G151087.
- (2S,3S)-3-Hydroxy-2-Methylbutanoyl-CoA => H2O + 2-Methylbut-2-Enoyl-CoA in the  Bundle Sheath Peroxisome. (2S,3S)-3-Hydroxy-2-methylbutanoyl-CoA hydro-liase, encoded by LOC100285945 or LOC100283153 or LOC100284299 or LOC100383128 or LOC100192936 or LOC103630229 or LOC103628476 or LOC100281695 or LOC100193367 or LOC103654691 or GRMZM2G151087.
- (2S,3S)-3-Hydroxy-2-Methylbutanoyl-CoA => 2-Methylbut-2-Enoyl-CoA + H2O in the  Mesophyll mitochondria. (2S,3S)-3-Hydroxy-2-methylbutanoyl-CoA hydro-liase, encoded by LOC100285945 or LOC100283153 or LOC100284299 or LOC100383128 or LOC100192936 or LOC103630229 or LOC103628476 or LOC100281695 or LOC100193367 or LOC103654691 or GRMZM2G151087.
- H2O + 2-Methylprop-2-Enoyl-CoA => (S)-3-Hydroxyisobutyryl-CoA in the  Bundle sheath mitochondria. (S)-3-Hydroxyisobutyryl-CoA hydro-lyase, encoded by LOC100285945 or LOC100283153 or LOC100284299 or LOC100383128 or LOC100192936 or LOC103630229 or LOC103628476 or LOC100281695 or LOC100193367 or LOC103654691 or GRMZM2G151087.
- H2O + (S)-3-Hydroxyisobutyryl-CoA => CoA + (S)-3-Hydroxyisobutyrate in the  Bundle sheath mitochondria. (S)-3-Hydroxyisobutyryl-CoA hydrolase, encoded by LOC100283469.
- NAD + (S)-3-Hydroxyisobutyrate => H+ + NADH + (S)-Methylmalonate Semialdehyde in the  Bundle sheath mitochondria. 3-Hydroxy-2-methylpropanoate NAD+ oxidoreductase, encoded by LOC100285945 or LOC100277777 or AC209860.3_FGP004 or LOC100277777 or GRMZM2G398473 or LOC100277777 or LOC100280420 or LOC100277777 or LOC100280420 or LOC100277777 or LOC100283587 or LOC100277777 or LOC100282207 or LOC100277777 or GRMZM2G006620 or LOC100277777 or LOC100277507 or LOC100277777 or LOC103651518 or AC209860.3_FGP004 or GRMZM2G398473 or AC209860.3_FGP004 or LOC100280420 or AC209860.3_FGP004 or LOC100280420 or AC209860.3_FGP004 or LOC100283587 or AC209860.3_FGP004 or LOC100282207 or AC209860.3_FGP004 or GRMZM2G006620 or AC209860.3_FGP004 or LOC100277507 or AC209860.3_FGP004 or LOC103651518 or GRMZM2G398473 or LOC100280420 or GRMZM2G398473 or LOC100280420 or GRMZM2G398473 or LOC100283587 or GRMZM2G398473 or LOC100282207 or GRMZM2G398473 or GRMZM2G006620 or GRMZM2G398473 or LOC100277507 or GRMZM2G398473 or LOC103651518 or LOC100280420 or LOC100280420 or LOC100280420 or LOC100283587 or LOC100280420 or LOC100282207 or LOC100280420 or GRMZM2G006620 or LOC100280420 or LOC100277507 or LOC100280420 or LOC103651518 or LOC100280420 or LOC100283587 or LOC100280420 or LOC100282207 or LOC100280420 or GRMZM2G006620 or LOC100280420 or LOC100277507 or LOC100280420 or LOC103651518 or LOC100283587 or LOC100282207 or LOC100283587 or GRMZM2G006620 or LOC100283587 or LOC100277507 or LOC100283587 or LOC103651518 or LOC100282207 or GRMZM2G006620 or LOC100282207 or LOC100277507 or LOC100282207 or LOC103651518 or GRMZM2G006620 or LOC100277507 or GRMZM2G006620 or LOC103651518 or LOC100277507 or LOC103651518.
- Glt + (S)-Methylmalonate Semialdehyde => 2-Ketoglutarate + L-3-Amino-Isobutanoate in the  Bundle sheath mitochondria. L-3-amino-isobutanoate 2-oxoglutarate aminotransferase, no gene assigned.
- 2-Ketoglutarate + L-Leucine <=> 2K-4Ch3-Pentanoate + Glt in the  Bundle sheath mitochondria. L-Leucine 2-oxoglutarate aminotransferase, encoded by LOC100192912 or LOC100192912 or LOC100192912 or LOC103634861 or LOC100192912 or LOC100272716 or LOC100192912 or LOC100193435 or LOC100192912 or LOC103626932 or LOC100192912 or LOC103649700 or LOC100192912 or LOC100216960 or LOC100192912 or LOC100283367 or LOC100192912 or LOC100281255 or LOC100192912 or LOC100283847 or LOC100192912 or LOC100191754 or LOC100192912 or LOC103634861 or LOC100192912 or LOC100272716 or LOC100192912 or LOC100193435 or LOC100192912 or LOC103626932 or LOC100192912 or LOC103649700 or LOC100192912 or LOC100216960 or LOC100192912 or LOC100283367 or LOC100192912 or LOC100281255 or LOC100192912 or LOC100283847 or LOC100192912 or LOC100191754 or LOC103634861 or LOC100272716 or LOC103634861 or LOC100193435 or LOC103634861 or LOC103626932 or LOC103634861 or LOC103649700 or LOC103634861 or LOC100216960 or LOC103634861 or LOC100283367 or LOC103634861 or LOC100281255 or LOC103634861 or LOC100283847 or LOC103634861 or LOC100191754 or LOC100272716 or LOC100193435 or LOC100272716 or LOC103626932 or LOC100272716 or LOC103649700 or LOC100272716 or LOC100216960 or LOC100272716 or LOC100283367 or LOC100272716 or LOC100281255 or LOC100272716 or LOC100283847 or LOC100272716 or LOC100191754 or LOC100193435 or LOC103626932 or LOC100193435 or LOC103649700 or LOC100193435 or LOC100216960 or LOC100193435 or LOC100283367 or LOC100193435 or LOC100281255 or LOC100193435 or LOC100283847 or LOC100193435 or LOC100191754 or LOC103626932 or LOC103649700 or LOC103626932 or LOC100216960 or LOC103626932 or LOC100283367 or LOC103626932 or LOC100281255 or LOC103626932 or LOC100283847 or LOC103626932 or LOC100191754 or LOC103649700 or LOC100216960 or LOC103649700 or LOC100283367 or LOC103649700 or LOC100281255 or LOC103649700 or LOC100283847 or LOC103649700 or LOC100191754 or LOC100216960 or LOC100283367 or LOC100216960 or LOC100281255 or LOC100216960 or LOC100283847 or LOC100216960 or LOC100191754 or LOC100283367 or LOC100281255 or LOC100283367 or LOC100283847 or LOC100283367 or LOC100191754 or LOC100281255 or LOC100283847 or LOC100281255 or LOC100191754 or LOC100283847 or LOC100191754.
- 2-Ketoglutarate + L-Valine <=> 2-Keto-Isovalerate + Glt in the  Bundle sheath mitochondria. L-Valine 2-oxoglutarate aminotransferase, encoded by LOC100192912 or LOC100192912 or LOC100192912 or LOC103634861 or LOC100192912 or LOC100272716 or LOC100192912 or LOC100193435 or LOC100192912 or LOC103626932 or LOC100192912 or LOC103649700 or LOC100192912 or LOC100216960 or LOC100192912 or LOC100283367 or LOC100192912 or LOC100281255 or LOC100192912 or LOC100283847 or LOC100192912 or LOC100191754 or LOC100192912 or LOC103634861 or LOC100192912 or LOC100272716 or LOC100192912 or LOC100193435 or LOC100192912 or LOC103626932 or LOC100192912 or LOC103649700 or LOC100192912 or LOC100216960 or LOC100192912 or LOC100283367 or LOC100192912 or LOC100281255 or LOC100192912 or LOC100283847 or LOC100192912 or LOC100191754 or LOC103634861 or LOC100272716 or LOC103634861 or LOC100193435 or LOC103634861 or LOC103626932 or LOC103634861 or LOC103649700 or LOC103634861 or LOC100216960 or LOC103634861 or LOC100283367 or LOC103634861 or LOC100281255 or LOC103634861 or LOC100283847 or LOC103634861 or LOC100191754 or LOC100272716 or LOC100193435 or LOC100272716 or LOC103626932 or LOC100272716 or LOC103649700 or LOC100272716 or LOC100216960 or LOC100272716 or LOC100283367 or LOC100272716 or LOC100281255 or LOC100272716 or LOC100283847 or LOC100272716 or LOC100191754 or LOC100193435 or LOC103626932 or LOC100193435 or LOC103649700 or LOC100193435 or LOC100216960 or LOC100193435 or LOC100283367 or LOC100193435 or LOC100281255 or LOC100193435 or LOC100283847 or LOC100193435 or LOC100191754 or LOC103626932 or LOC103649700 or LOC103626932 or LOC100216960 or LOC103626932 or LOC100283367 or LOC103626932 or LOC100281255 or LOC103626932 or LOC100283847 or LOC103626932 or LOC100191754 or LOC103649700 or LOC100216960 or LOC103649700 or LOC100283367 or LOC103649700 or LOC100281255 or LOC103649700 or LOC100283847 or LOC103649700 or LOC100191754 or LOC100216960 or LOC100283367 or LOC100216960 or LOC100281255 or LOC100216960 or LOC100283847 or LOC100216960 or LOC100191754 or LOC100283367 or LOC100281255 or LOC100283367 or LOC100283847 or LOC100283367 or LOC100191754 or LOC100281255 or LOC100283847 or LOC100281255 or LOC100191754 or LOC100283847 or LOC100191754.
- 2-Ketoglutarate + Ile <=> Glt + (S)-3-Methyl-2-Oxopentanoic Acid in the  Bundle sheath mitochondria. L-Isoleucine 2-oxoglutarate aminotransferase, encoded by LOC100281255 or LOC103626932 or LOC100191754 or LOC100192912 or LOC100192912 or LOC103634861 or LOC100272716 or LOC100193435 or LOC103649700 or LOC100216960 or LOC100283367 or LOC100283847.
- Thiamin Diphosphate + (S)-3-Methyl-2-Oxopentanoic Acid <=> CO2 + 2-Methyl-1-Hydroxybutyl-Thpp in the  Bundle sheath mitochondria. rxn07434, encoded by LOC100191513 or LOC100273293.
- Enzyme N6-(Lipoyl)Lysine + 2-Methyl-1-Hydroxybutyl-Thpp <=> Thiamin Diphosphate + [Dihydrolipoyllysine-Residue (2-Methylpropanoyl)Transferase] S-(2-Methylbutanoyl)Dihydrolipoyllysine in the  Bundle sheath mitochondria. rxn07435, encoded by LOC100191513 or LOC100273293.
- 2-Keto-Isovalerate + Thiamin Diphosphate <=> CO2 + 2-Methyl-1-Hydroxypropyl-Thpp in the  Bundle sheath mitochondria. rxn07430, encoded by LOC100191513 or LOC100273293.
- Enzyme N6-(Lipoyl)Lysine + 2-Methyl-1-Hydroxypropyl-Thpp <=> Thiamin Diphosphate + [Dihydrolipoyllysine-Residue (2-Methylpropanoyl)Transferase] S-(2-Methylpropanoyl)Dihydrolipoyllysine in the  Bundle sheath mitochondria. rxn07431, encoded by LOC100191513 or LOC100273293.
- 2K-4Ch3-Pentanoate + Thiamin Diphosphate <=> CO2 + 3-Methyl-1-Hydroxybutyl-Thpp in the  Bundle sheath mitochondria. rxn07432, encoded by LOC100191513 or LOC100273293.
- Enzyme N6-(Lipoyl)Lysine + 3-Methyl-1-Hydroxybutyl-Thpp <=> Thiamin Diphosphate + [Dihydrolipoyllysine-Residue (2-Methylpropanoyl)Transferase] S-(3-Methylbutanoyl)Dihydrolipoyllysine in the  Bundle sheath mitochondria. rxn07433, encoded by LOC100191513 or LOC100273293.
- 3-Methylbutanoyl-CoA + Enzyme N6-(Dihydrolipoyl)Lysine <=> CoA + [Dihydrolipoyllysine-Residue (2-Methylpropanoyl)Transferase] S-(3-Methylbutanoyl)Dihydrolipoyllysine in the  Bundle sheath mitochondria. 3-methylbutanoyl-CoA enzyme N6-(dihydrolipoyl)lysine S-(3-methylbutanoyl)transferase, encoded by GRMZM2G043762.
- 2-Methylpropanoyl-CoA + Enzyme N6-(Dihydrolipoyl)Lysine <=> CoA + [Dihydrolipoyllysine-Residue (2-Methylpropanoyl)Transferase] S-(2-Methylpropanoyl)Dihydrolipoyllysine in the  Bundle sheath mitochondria. 2-methylpropanoyl-CoA enzyme N6-(dihydrolipoyl)lysine S-(2-methylpropanoyl)transferase, encoded by GRMZM2G043762.
- CoA + [Dihydrolipoyllysine-Residue (2-Methylpropanoyl)Transferase] S-(2-Methylbutanoyl)Dihydrolipoyllysine => 2-Methyl-Butyryl-CoA + Enzyme N6-(Dihydrolipoyl)Lysine in the  Bundle sheath mitochondria. (S)-2-methylbutanoyl-CoA enzyme N6-(dihydrolipoyl)lysine S-(2-methylbutanoyl)transferase, encoded by GRMZM2G043762.
- H2O + 2-Methylprop-2-Enoyl-CoA => (S)-3-Hydroxyisobutyryl-CoA in the  Bundle Sheath Peroxisome. (S)-3-Hydroxyisobutyryl-CoA hydro-lyase, encoded by LOC100285945 or LOC100283153 or LOC100284299 or LOC100383128 or LOC100192936 or LOC103630229 or LOC103628476 or LOC100281695 or LOC100193367 or LOC103654691 or GRMZM2G151087.
- H2O + 2-Methylprop-2-Enoyl-CoA => (S)-3-Hydroxyisobutyryl-CoA in the  Mesophyll mitochondria. (S)-3-Hydroxyisobutyryl-CoA hydro-lyase, encoded by LOC100285945 or LOC100283153 or LOC100284299 or LOC100383128 or LOC100192936 or LOC103630229 or LOC103628476 or LOC100281695 or LOC100193367 or LOC103654691 or GRMZM2G151087.
- H2O + (S)-3-Hydroxyisobutyryl-CoA => CoA + (S)-3-Hydroxyisobutyrate in the  Mesophyll mitochondria. (S)-3-Hydroxyisobutyryl-CoA hydrolase, encoded by LOC100283469.
- NAD + (S)-3-Hydroxyisobutyrate => H+ + NADH + (S)-Methylmalonate Semialdehyde in the  Mesophyll mitochondria. 3-Hydroxy-2-methylpropanoate NAD+ oxidoreductase, encoded by LOC100285945 or LOC100277777 or AC209860.3_FGP004 or LOC100277777 or GRMZM2G398473 or LOC100277777 or LOC100280420 or LOC100277777 or LOC100280420 or LOC100277777 or LOC100283587 or LOC100277777 or LOC100282207 or LOC100277777 or GRMZM2G006620 or LOC100277777 or LOC100277507 or LOC100277777 or LOC103651518 or AC209860.3_FGP004 or GRMZM2G398473 or AC209860.3_FGP004 or LOC100280420 or AC209860.3_FGP004 or LOC100280420 or AC209860.3_FGP004 or LOC100283587 or AC209860.3_FGP004 or LOC100282207 or AC209860.3_FGP004 or GRMZM2G006620 or AC209860.3_FGP004 or LOC100277507 or AC209860.3_FGP004 or LOC103651518 or GRMZM2G398473 or LOC100280420 or GRMZM2G398473 or LOC100280420 or GRMZM2G398473 or LOC100283587 or GRMZM2G398473 or LOC100282207 or GRMZM2G398473 or GRMZM2G006620 or GRMZM2G398473 or LOC100277507 or GRMZM2G398473 or LOC103651518 or LOC100280420 or LOC100280420 or LOC100280420 or LOC100283587 or LOC100280420 or LOC100282207 or LOC100280420 or GRMZM2G006620 or LOC100280420 or LOC100277507 or LOC100280420 or LOC103651518 or LOC100280420 or LOC100283587 or LOC100280420 or LOC100282207 or LOC100280420 or GRMZM2G006620 or LOC100280420 or LOC100277507 or LOC100280420 or LOC103651518 or LOC100283587 or LOC100282207 or LOC100283587 or GRMZM2G006620 or LOC100283587 or LOC100277507 or LOC100283587 or LOC103651518 or LOC100282207 or GRMZM2G006620 or LOC100282207 or LOC100277507 or LOC100282207 or LOC103651518 or GRMZM2G006620 or LOC100277507 or GRMZM2G006620 or LOC103651518 or LOC100277507 or LOC103651518.
- Glt + (S)-Methylmalonate Semialdehyde => 2-Ketoglutarate + L-3-Amino-Isobutanoate in the  Mesophyll mitochondria. L-3-amino-isobutanoate 2-oxoglutarate aminotransferase, no gene assigned.
- 2-Ketoglutarate + L-Leucine <=> Glt + 2K-4Ch3-Pentanoate in the  Mesophyll mitochondria. L-Leucine 2-oxoglutarate aminotransferase, encoded by LOC100192912 or LOC100192912 or LOC100192912 or LOC103634861 or LOC100192912 or LOC100272716 or LOC100192912 or LOC100193435 or LOC100192912 or LOC103626932 or LOC100192912 or LOC103649700 or LOC100192912 or LOC100216960 or LOC100192912 or LOC100283367 or LOC100192912 or LOC100281255 or LOC100192912 or LOC100283847 or LOC100192912 or LOC100191754 or LOC100192912 or LOC103634861 or LOC100192912 or LOC100272716 or LOC100192912 or LOC100193435 or LOC100192912 or LOC103626932 or LOC100192912 or LOC103649700 or LOC100192912 or LOC100216960 or LOC100192912 or LOC100283367 or LOC100192912 or LOC100281255 or LOC100192912 or LOC100283847 or LOC100192912 or LOC100191754 or LOC103634861 or LOC100272716 or LOC103634861 or LOC100193435 or LOC103634861 or LOC103626932 or LOC103634861 or LOC103649700 or LOC103634861 or LOC100216960 or LOC103634861 or LOC100283367 or LOC103634861 or LOC100281255 or LOC103634861 or LOC100283847 or LOC103634861 or LOC100191754 or LOC100272716 or LOC100193435 or LOC100272716 or LOC103626932 or LOC100272716 or LOC103649700 or LOC100272716 or LOC100216960 or LOC100272716 or LOC100283367 or LOC100272716 or LOC100281255 or LOC100272716 or LOC100283847 or LOC100272716 or LOC100191754 or LOC100193435 or LOC103626932 or LOC100193435 or LOC103649700 or LOC100193435 or LOC100216960 or LOC100193435 or LOC100283367 or LOC100193435 or LOC100281255 or LOC100193435 or LOC100283847 or LOC100193435 or LOC100191754 or LOC103626932 or LOC103649700 or LOC103626932 or LOC100216960 or LOC103626932 or LOC100283367 or LOC103626932 or LOC100281255 or LOC103626932 or LOC100283847 or LOC103626932 or LOC100191754 or LOC103649700 or LOC100216960 or LOC103649700 or LOC100283367 or LOC103649700 or LOC100281255 or LOC103649700 or LOC100283847 or LOC103649700 or LOC100191754 or LOC100216960 or LOC100283367 or LOC100216960 or LOC100281255 or LOC100216960 or LOC100283847 or LOC100216960 or LOC100191754 or LOC100283367 or LOC100281255 or LOC100283367 or LOC100283847 or LOC100283367 or LOC100191754 or LOC100281255 or LOC100283847 or LOC100281255 or LOC100191754 or LOC100283847 or LOC100191754.
- 2-Ketoglutarate + L-Valine <=> Glt + 2-Keto-Isovalerate in the  Mesophyll mitochondria. L-Valine 2-oxoglutarate aminotransferase, encoded by LOC100192912 or LOC100192912 or LOC100192912 or LOC103634861 or LOC100192912 or LOC100272716 or LOC100192912 or LOC100193435 or LOC100192912 or LOC103626932 or LOC100192912 or LOC103649700 or LOC100192912 or LOC100216960 or LOC100192912 or LOC100283367 or LOC100192912 or LOC100281255 or LOC100192912 or LOC100283847 or LOC100192912 or LOC100191754 or LOC100192912 or LOC103634861 or LOC100192912 or LOC100272716 or LOC100192912 or LOC100193435 or LOC100192912 or LOC103626932 or LOC100192912 or LOC103649700 or LOC100192912 or LOC100216960 or LOC100192912 or LOC100283367 or LOC100192912 or LOC100281255 or LOC100192912 or LOC100283847 or LOC100192912 or LOC100191754 or LOC103634861 or LOC100272716 or LOC103634861 or LOC100193435 or LOC103634861 or LOC103626932 or LOC103634861 or LOC103649700 or LOC103634861 or LOC100216960 or LOC103634861 or LOC100283367 or LOC103634861 or LOC100281255 or LOC103634861 or LOC100283847 or LOC103634861 or LOC100191754 or LOC100272716 or LOC100193435 or LOC100272716 or LOC103626932 or LOC100272716 or LOC103649700 or LOC100272716 or LOC100216960 or LOC100272716 or LOC100283367 or LOC100272716 or LOC100281255 or LOC100272716 or LOC100283847 or LOC100272716 or LOC100191754 or LOC100193435 or LOC103626932 or LOC100193435 or LOC103649700 or LOC100193435 or LOC100216960 or LOC100193435 or LOC100283367 or LOC100193435 or LOC100281255 or LOC100193435 or LOC100283847 or LOC100193435 or LOC100191754 or LOC103626932 or LOC103649700 or LOC103626932 or LOC100216960 or LOC103626932 or LOC100283367 or LOC103626932 or LOC100281255 or LOC103626932 or LOC100283847 or LOC103626932 or LOC100191754 or LOC103649700 or LOC100216960 or LOC103649700 or LOC100283367 or LOC103649700 or LOC100281255 or LOC103649700 or LOC100283847 or LOC103649700 or LOC100191754 or LOC100216960 or LOC100283367 or LOC100216960 or LOC100281255 or LOC100216960 or LOC100283847 or LOC100216960 or LOC100191754 or LOC100283367 or LOC100281255 or LOC100283367 or LOC100283847 or LOC100283367 or LOC100191754 or LOC100281255 or LOC100283847 or LOC100281255 or LOC100191754 or LOC100283847 or LOC100191754.
- 2-Ketoglutarate + Ile <=> Glt + (S)-3-Methyl-2-Oxopentanoic Acid in the  Mesophyll mitochondria. L-Isoleucine 2-oxoglutarate aminotransferase, encoded by LOC100281255 or LOC103626932 or LOC100191754 or LOC100192912 or LOC100192912 or LOC103634861 or LOC100272716 or LOC100193435 or LOC103649700 or LOC100216960 or LOC100283367 or LOC100283847.
- Thiamin Diphosphate + (S)-3-Methyl-2-Oxopentanoic Acid <=> CO2 + 2-Methyl-1-Hydroxybutyl-Thpp in the  Mesophyll mitochondria. rxn07434, encoded by LOC100191513 or LOC100273293.
- Enzyme N6-(Lipoyl)Lysine + 2-Methyl-1-Hydroxybutyl-Thpp <=> Thiamin Diphosphate + [Dihydrolipoyllysine-Residue (2-Methylpropanoyl)Transferase] S-(2-Methylbutanoyl)Dihydrolipoyllysine in the  Mesophyll mitochondria. rxn07435, encoded by LOC100191513 or LOC100273293.
- 2-Keto-Isovalerate + Thiamin Diphosphate <=> CO2 + 2-Methyl-1-Hydroxypropyl-Thpp in the  Mesophyll mitochondria. rxn07430, encoded by LOC100191513 or LOC100273293.
- Enzyme N6-(Lipoyl)Lysine + 2-Methyl-1-Hydroxypropyl-Thpp <=> Thiamin Diphosphate + [Dihydrolipoyllysine-Residue (2-Methylpropanoyl)Transferase] S-(2-Methylpropanoyl)Dihydrolipoyllysine in the  Mesophyll mitochondria. rxn07431, encoded by LOC100191513 or LOC100273293.
- 2K-4Ch3-Pentanoate + Thiamin Diphosphate <=> CO2 + 3-Methyl-1-Hydroxybutyl-Thpp in the  Mesophyll mitochondria. rxn07432, encoded by LOC100191513 or LOC100273293.
- Enzyme N6-(Lipoyl)Lysine + 3-Methyl-1-Hydroxybutyl-Thpp <=> Thiamin Diphosphate + [Dihydrolipoyllysine-Residue (2-Methylpropanoyl)Transferase] S-(3-Methylbutanoyl)Dihydrolipoyllysine in the  Mesophyll mitochondria. rxn07433, encoded by LOC100191513 or LOC100273293.
- Enzyme N6-(Dihydrolipoyl)Lysine + 3-Methylbutanoyl-CoA <=> CoA + [Dihydrolipoyllysine-Residue (2-Methylpropanoyl)Transferase] S-(3-Methylbutanoyl)Dihydrolipoyllysine in the  Mesophyll mitochondria. 3-methylbutanoyl-CoA enzyme N6-(dihydrolipoyl)lysine S-(3-methylbutanoyl)transferase, encoded by GRMZM2G043762.
- 2-Methylpropanoyl-CoA + Enzyme N6-(Dihydrolipoyl)Lysine <=> CoA + [Dihydrolipoyllysine-Residue (2-Methylpropanoyl)Transferase] S-(2-Methylpropanoyl)Dihydrolipoyllysine in the  Mesophyll mitochondria. 2-methylpropanoyl-CoA enzyme N6-(dihydrolipoyl)lysine S-(2-methylpropanoyl)transferase, encoded by GRMZM2G043762.
- CoA + [Dihydrolipoyllysine-Residue (2-Methylpropanoyl)Transferase] S-(2-Methylbutanoyl)Dihydrolipoyllysine => 2-Methyl-Butyryl-CoA + Enzyme N6-(Dihydrolipoyl)Lysine in the  Mesophyll mitochondria. (S)-2-methylbutanoyl-CoA enzyme N6-(dihydrolipoyl)lysine S-(2-methylbutanoyl)transferase, encoded by GRMZM2G043762.
- H2O + (S)-3-Hydroxyisobutyryl-CoA => CoA + (S)-3-Hydroxyisobutyrate in the  Bundle sheath cytosol. (S)-3-Hydroxyisobutyryl-CoA hydrolase, encoded by LOC100283469.
- NAD + (S)-3-Hydroxyisobutyrate => H+ + NADH + (S)-Methylmalonate Semialdehyde in the  Bundle Sheath Peroxisome. 3-Hydroxy-2-methylpropanoate NAD+ oxidoreductase, encoded by LOC100285945 or LOC100277777 or AC209860.3_FGP004 or LOC100277777 or GRMZM2G398473 or LOC100277777 or LOC100280420 or LOC100277777 or LOC100280420 or LOC100277777 or LOC100283587 or LOC100277777 or LOC100282207 or LOC100277777 or GRMZM2G006620 or LOC100277777 or LOC100277507 or LOC100277777 or LOC103651518 or AC209860.3_FGP004 or GRMZM2G398473 or AC209860.3_FGP004 or LOC100280420 or AC209860.3_FGP004 or LOC100280420 or AC209860.3_FGP004 or LOC100283587 or AC209860.3_FGP004 or LOC100282207 or AC209860.3_FGP004 or GRMZM2G006620 or AC209860.3_FGP004 or LOC100277507 or AC209860.3_FGP004 or LOC103651518 or GRMZM2G398473 or LOC100280420 or GRMZM2G398473 or LOC100280420 or GRMZM2G398473 or LOC100283587 or GRMZM2G398473 or LOC100282207 or GRMZM2G398473 or GRMZM2G006620 or GRMZM2G398473 or LOC100277507 or GRMZM2G398473 or LOC103651518 or LOC100280420 or LOC100280420 or LOC100280420 or LOC100283587 or LOC100280420 or LOC100282207 or LOC100280420 or GRMZM2G006620 or LOC100280420 or LOC100277507 or LOC100280420 or LOC103651518 or LOC100280420 or LOC100283587 or LOC100280420 or LOC100282207 or LOC100280420 or GRMZM2G006620 or LOC100280420 or LOC100277507 or LOC100280420 or LOC103651518 or LOC100283587 or LOC100282207 or LOC100283587 or GRMZM2G006620 or LOC100283587 or LOC100277507 or LOC100283587 or LOC103651518 or LOC100282207 or GRMZM2G006620 or LOC100282207 or LOC100277507 or LOC100282207 or LOC103651518 or GRMZM2G006620 or LOC100277507 or GRMZM2G006620 or LOC103651518 or LOC100277507 or LOC103651518.
- H2O + NAD + (S)-Methylmalonate Semialdehyde => H+ + NADH + Methylmalonate in the  Bundle Sheath Peroxisome. (S)-Methylmalonate semialdehyde NAD+ oxidoreductase, encoded by LOC100282748.
- Glt + (S)-Methylmalonate Semialdehyde => 2-Ketoglutarate + L-3-Amino-Isobutanoate in the  Bundle Sheath Peroxisome. L-3-amino-isobutanoate 2-oxoglutarate aminotransferase, no gene assigned.

Genes: GRMZM2G062029, LOC103640265, LOC100274017, LOC100282283, LOC101202696, LOC100274311, LOC100192912, LOC103634861, LOC100272716, LOC100193435, LOC103626932, LOC103649700, LOC100216960, LOC100283367, LOC100281255, LOC100283847, LOC100191754, LOC100284299, GRMZM2G043762, LOC100282748, LOC100384368, LOC100502333, LOC100285945, LOC100283153, LOC100281617, LOC100383128, LOC100192936, LOC103630229, LOC103628476, LOC100281695, LOC100193367, LOC103654691, GRMZM2G151087, LOC100283469, LOC100277777, AC209860.3_FGP004, GRMZM2G398473, LOC100280420, LOC100283587, LOC100282207, GRMZM2G006620, LOC100277507, LOC103651518, LOC100191513, LOC100273293